Glycosaminoglycan degradation in Nocardia brasiliensis ATCC 700358
Subsystem of Path2Models BMID000000142082, a genome-scale metabolic model of Nocardia brasiliensis ATCC 700358. It holds 2 reactions and 3 genes.
The model assigns no subsystems; reactions are grouped by the KEGG pathway of their KEGG reaction, so a group may be only a fragment of its pathway. Arrows are two-way because the pipeline did not curate directions.

- H2O + MNXM9280 <-> N-acetyl-D-galactosamine + MNXM9325 in the intracellular. R07809_c (EC 3.2.1.52), encoded by O3I_007325 or O3I_025495 or O3I_037630. KEGG R07809.
- H2O + MNXM7904 <-> N-acetyl-D-galactosamine + MNXM9325 in the intracellular. R07810_c (EC 3.2.1.52), encoded by O3I_007325 or O3I_025495 or O3I_037630. KEGG R07810.

Genes: O3I_007325, O3I_025495, O3I_037630